One subsystem of Model Exported from COBRA Toolbox (emilpaulitz/PCM), a genome-scale metabolic model of an organism or community that the file does not name: 24 reactions and 25 genes.

- Adenosine 5-triphosphate + Aspartate => Adenosine 5-diphosphate + Aspartyl-4-phosphate in the chloroplast. ATP:L-aspartate 4-phosphotransferase (EC 2.7.2.4), encoded by ATCol_0_3G11030 or ATCol_0_4G31180 or ATCol_0_5G20620.
- Nicotinamide adenine dinucleotide phosphate + Orthophosphate + Aspartate 4-semialdehyde <=> Nicotinamide adenine dinucleotide phosphate - reduced + H+, proton + Aspartyl-4-phosphate in the chloroplast. L-Aspartate-4-semialdehyde:NADP+ oxidoreductase (phosphorylating) (EC 1.2.1.11), no gene assigned.
- alpha-Ketoglutarate, 2-Oxoglutarate + H+, proton + Cysteine <=> Glutamate + Mercaptopyruvate in the chloroplast. L-Cysteine:2-oxoglutarate aminotransferase (EC 2.6.1.1), encoded by ATCol_0_2G27900 or ATCol_0_4G43050.
- alpha-Ketoglutarate, 2-Oxoglutarate + O-Phosphoserine <=> Glutamate + 3-Phosphohydroxypyruvate in the chloroplast. 3-Phosphoserine:2-oxoglutarate aminotransferase (EC 2.6.1.52), encoded by ATCol_0_2G23690 or ATCol_0_4G46620.
- Nicotinamide adenine dinucleotide + 3-Phosphoglycerate <=> Nicotinamide adenine dinucleotide - reduced + H+, proton + 3-Phosphohydroxypyruvate in the chloroplast. 3-Phospho-D-glycerate:NAD+ 2-oxidoreductase (EC 1.1.1.95), encoded by ATCol_0_1G25950 or ATCol_0_3G27950 or ATCol_0_4G45240.
- Nicotinamide adenine dinucleotide + Homoserine <=> Nicotinamide adenine dinucleotide - reduced + H+, proton + Aspartate 4-semialdehyde in the chloroplast. L-Homoserine:NAD+ oxidoreductase (EC 1.1.1.3), encoded by ATCol_0_4G31180.
- Nicotinamide adenine dinucleotide phosphate + Homoserine <=> Nicotinamide adenine dinucleotide phosphate - reduced + H+, proton + Aspartate 4-semialdehyde in the chloroplast. L-homoserine:NADP+ oxidoreductase (EC 1.1.1.3), encoded by ATCol_0_4G31180.
- H+, proton + Hydrosulfide + O-Phosphoserine => Orthophosphate + Cysteine in the chloroplast. O-phospho-L-serine:hydrogen-sulfide 2-amino-2-carboxyethyltransferase (EC 2.5.1.47), encoded by ATCol_0_2G48070.
- Cysteine + O-Phosphohomoserine => Orthophosphate + Cystathionine in the chloroplast. CTH synthase (EC 2.5.1.48), encoded by ATCol_0_3G10130.
- Cysteine + O-Succinyl-L-homoserine <=> Cystathionine + Succinate in the chloroplast. O-succinyl-L-homoserine succinate-lyase (adding cysteine) (EC 2.5.1.48), no gene assigned. Imported from aragem model, gpr from Uniprot
- Serine + Homocysteine <=> H2O, water + Cystathionine in the chloroplast. L-serine hydro-lyase (adding homocysteine; L-cystathionine-forming) (EC 4.2.1.22), encoded by GRMZM2G569855_T02.CDS or GRMZM2G155323_T02.CDS or GRMZM2G082185_T01.CDS or GRMZM2G569855_T01.CDS or GRMZM2G155323_T01.CDS. Evidence and GPR from Uniprot or BRENDA
- H2O, water + D-Cysteine => Ammonia + Pyruvate + H+, proton + Hydrosulfide in the chloroplast. D-cysteine sulfide-lyase (deaminating; pyruvate-forming) (EC 4.4.1.15), no gene assigned. Imported from aragem model, gpr from Uniprot
- H+, proton + Hydrosulfide + O-Succinyl-L-homoserine => Homocysteine + Succinate in the chloroplast. O4-succinyl-L-homoserine:hydrogen sulfide S-(3-amino-3-carboxypropyl)transferase; (EC 2.5.1.48), no gene assigned. Imported from aragem model, gpr from Uniprot
- Homocysteine + 5-Methyltetrahydropteroyltri-L-glutamate => L-Methionine + Tetrahydropteroyltri-L-glutamate in the chloroplast. 5-Methyltetrahydropteroyltri-L-glutamate:L-homocysteine S-methyltransferase (EC 2.1.1.14), encoded by ATCol_0_5G27810.
- H2O, water + Adenosine 5-triphosphate + L-Methionine => Orthophosphate + Diphosphate, Pyrophosphate + S-Adenosylmethionine in the chloroplast. ATP:L-methionine S-adenosyltransferase (EC 2.5.1.6), encoded by GRMZM2G120302_T02.CDS or GRMZM2G120302_T01.CDS. Evidence and GPR from Uniprot or BRENDA
- H+, proton + Homoserine + Succinyl-CoA <=> Coenzyme A + O-Succinyl-L-homoserine in the chloroplast. succinyl-CoA:L-homoserine O-succinyltransferase (EC 2.3.1.46), encoded by unknown gene.
- H2O, water + O-Succinyl-L-homoserine => Ammonia + 2-Oxobutanoate + Succinate in the chloroplast. O-succinyl-L-homoserine succinate-lyase (deaminating; 2-oxobutanoate-forming) (EC 2.5.1.48), no gene assigned. Imported from aragem model, gpr from Uniprot
- Hydrosulfide + O-Acetyl-L-serine => Acetate + Cysteine in the chloroplast. O3-acetyl-L-serine:hydrogen-sulfide 2-amino-2-carboxyethyltransferase; (EC 2.5.1.47), encoded by ATCol_0_2G48070.
- Cysteine => D-Cysteine in the chloroplast. cysteine racemase (EC 5.1.1.10), encoded by unknown gene. Evidence and GPR from Uniprot or BRENDA
- H2O, water + Adenosylhomocysteine => Homocysteine + Adenosine in the chloroplast. S-adenosyl-L-homocysteine hydrolase (EC 3.13.2.1), encoded by Potri.001G320500 or Potri.017G059400. Evidence and GPR from Uniprot or BRENDA
- Mercaptopyruvate + Thioredoxin => Pyruvate + 2 H+, proton + Hydrosulfide + Thioredoxin disulfide in the chloroplast. 3-mercaptopyruvate:sulfide sulfurtransferase (EC 2.8.1.2), no gene assigned. Evidence and GPR from Uniprot or BRENDA
- Adenosine 5-triphosphate + Homoserine => Adenosine 5-diphosphate + H+, proton + O-Phosphohomoserine in the chloroplast. H-Ser kinase (EC 2.7.1.39), encoded by ATCol_0_2G23370.
- O-Acetyl-L-serine + Thiosulfate => Acetate + H+, proton + S-Sulfo-L-cysteine in the chloroplast. O-acetyl-L-serine:thiosulfate 2-amino-2-carboxyethyltransferase (EC 2.5.1.144), encoded by At3g03630. Imported from aragem model, gpr from Uniprot
- Serine => H2O, water + Dehydroalanine in the chloroplast. L-serine hydro-lyase (EC 4.3.1.17), encoded by P25306. Evidence and GPR from Uniprot or BRENDA

Genes: ATCol_0_3G11030, ATCol_0_4G31180, ATCol_0_5G20620, ATCol_0_2G27900, ATCol_0_4G43050, ATCol_0_2G48070, ATCol_0_1G25950, ATCol_0_3G27950, ATCol_0_4G45240, ATCol_0_2G23690, ATCol_0_4G46620, ATCol_0_5G27810, ATCol_0_3G10130, ATCol_0_2G23370, At3g03630, P25306, GRMZM2G120302_T02.CDS, GRMZM2G120302_T01.CDS, GRMZM2G569855_T02.CDS, GRMZM2G155323_T02.CDS, GRMZM2G082185_T01.CDS, GRMZM2G569855_T01.CDS, GRMZM2G155323_T01.CDS, Potri.001G320500, Potri.017G059400

Subsystem: Cysteine and methionine metabolism